Alanine and aspartate metabolism in Streptococcus parasanguinis ATCC 903
Subsystem of AGORA2 Streptococcus parasanguinis ATCC 903, a genome-scale metabolic model of Streptococcus parasanguinis ATCC 903, version 2.01. It holds 9 reactions and 8 genes.

reaction | equation | compartment | EC | gene rule | PMID
L-alanine dehydrogenase | L-alanine + H2O + NAD+ -> H+ + NADH + Ammonium + Pyruvate | cytosol | 1.4.1.1 | 888048.3.875.peg | -
Alanine Racemase | L-alanine <-> D-alanine | cytosol | 5.1.1.1 | 888048.3.1018.peg | -
D-alanine--D-alanine ligase (EC 6.3.2.4) | 2 D-alanine + ATP -> ADP + D-Alanyl-D-alanine + H+ + phosphate | cytosol | 6.3.2.4 | - | -
Argininosuccinate Lyase | N(omega)-(L-Arginino)succinate <-> L-arginine + Fumarate | cytosol | 4.3.2.1 | 888048.3.1427_25.peg | -
N-Acetyl-L-Aspartate Amidohydrolase | N-acetyl-L-aspartate(2-) + H2O -> Acetate + L-aspartate | cytosol | 3.5.1.15 | g.3590.peg.370 | -
asparagine synthetase | L-aspartate + ATP + Ammonium -> AMP + L-asparagine + H+ + Diphosphate | cytosol | 6.3.1.1 | 888048.3.310.peg | -
L-Asparagine Amidohydrolase / Cyanoamino Acid Metabolism / Nitrogen Metabolism Ec:3.5.1.1 Ec:3.5.1.38 | L-asparagine + H2O -> L-aspartate + Ammonium | cytosol | 3.5.1.38 | 888048.3.1016_15.peg | -
L-aspartase | L-aspartate -> Fumarate + Ammonium | cytosol | 4.3.1.1 | 888048.3.peg.1917 | -
Aspartate Transaminase | 2-Oxoglutarate + L-aspartate <-> L-glutamate + Oxaloacetate | cytosol | 2.6.1.1 | 888048.3.569.peg | -

Genes: 888048.3.875.peg, 888048.3.1018.peg, 888048.3.1427_25.peg, 888048.3.310.peg, 888048.3.peg.1917, 888048.3.569.peg, g.3590.peg.370, 888048.3.1016_15.peg